One subsystem of EMBL GEMs Prevotella dentasini JCM 15908, a genome-scale metabolic model of Prevotella dentasini JCM 15908: 8 reactions and 5 genes.
The model file names no subsystems; reactions are grouped by the subsystem or pathway that their identifiers have in BiGG, VMH, KEGG or MetaCyc, so a group may be only a fragment of its pathway.

- D-Glucose 6-phosphate + NADP+ <-> 6-phospho-D-glucono-1,5-lactone + H+ + NADPH in the cytosol. Glucose 6-phosphate dehydrogenase (EC 1.1.1.49), no gene assigned.
- 6-phospho-D-glucono-1,5-lactone + H2O -> 6-Phospho-D-gluconate + H+ in the cytosol. 6-phosphogluconolactonase (EC 3.1.1.31), encoded by WP_025002881.1.
- Alpha-D-Ribose 5-phosphate <-> D-Ribulose 5-phosphate in the cytosol. Ribose-5-phosphate isomerase (EC 5.3.1.6), encoded by WP_025002164.1.
- D-Ribulose 5-phosphate <-> D-Xylulose 5-phosphate in the cytosol. Ribulose 5-phosphate 3-epimerase (EC 5.1.3.1), encoded by WP_025002157.1.
- Alpha-D-Ribose 5-phosphate + D-Xylulose 5-phosphate <-> Glyceraldehyde 3-phosphate + Sedoheptulose 7-phosphate in the cytosol. Transketolase (EC 2.2.1.1), encoded by WP_025002163.1.
- D-Erythrose 4-phosphate + D-Xylulose 5-phosphate <-> D-Fructose 6-phosphate + Glyceraldehyde 3-phosphate in the cytosol. Transketolase (EC 2.2.1.1), encoded by WP_025002163.1.
- ATP + Sedoheptulose 7-phosphate -> ADP + H+ + Sedoheptulose 1,7-bisphosphate in the cytosol. Phosphofructokinase (s7p) (EC 2.7.1.11), encoded by WP_025002709.1.
- Sedoheptulose 1,7-bisphosphate <-> Dihydroxyacetone phosphate + D-Erythrose 4-phosphate in the cytosol. Sedoheptulose 1,7-bisphosphate D-glyceraldehyde-3-phosphate-lyase (EC 4.1.2.13), no gene assigned.

Genes: WP_025002709.1, WP_025002881.1, WP_025002157.1, WP_025002164.1, WP_025002163.1

Subsystem: Pentose phosphate pathway